SRR9206145.asm1 (Gibbons-Lab/2021_microbiome_course_data): Oxidoreduction of electron transfer metabolites
Organism: an organism or community that the file does not name
3 reactions and 4 genes.
The model file names no subsystems; reactions are grouped by the subsystem or pathway that their identifiers have in BiGG, VMH, KEGG or MetaCyc, so a group may be only a fragment of its pathway.

1. FNRR3
   Oxidized ferredoxin + Hydrogen -> Reduced ferredoxin + 2 H+  (cytosol)
   Genes: k141_154_140 or k141_79_28

2. NADH dehydrogenase (ubiquinone-8 & 3.5 protons) (NADH6), EC 1.6.5.3
   4.5 H+ [cytosol] + NADH [cytosol] + Ubiquinone-8 [cytosol] -> 3.5 H+ [extracellular space] + NAD+ [cytosol] + Ubiquinol-8 [cytosol]
   Genes: k141_154_139 and k141_154_140 and k141_154_141

3. Succinyl-coA reductase (NADPH) (SSCOARy), EC 1.2.1.76
   H+ + NADPH + Succinyl-CoA <-> CoA + NADP+ + Succinic semialdehyde  (cytosol)

Genes: k141_154_140, k141_79_28, k141_154_139, k141_154_141